Pathway: Tyrosine metabolism - Novosphingobium sp. THN1
KEGG pathway not00350
Organism: Novosphingobium sp. THN1 (Prokaryotes > Bacteria > Alphaproteobacteria > Novosphingobium)
Projected from a reference pathway through KEGG orthologs, so not all of it need apply to this organism.
Only part of this genome's gene assignments is listed here.
Class: Metabolism > Amino acid metabolism

## Tyrosine degradation, tyrosine => homogentisate (module M00044, partly present)
1) L-Tyrosine <=> 3-(4-Hydroxyphenyl)pyruvate. L-Tyrosine + 2-Oxoglutarate <=> 3-(4-Hydroxyphenyl)pyruvate + L-Glutamate (R00734, EC 2.6.1.1, 2.6.1.57, 2.6.1.9). Catalysed by aspartate aminotransferase: C7W88_03455; histidinol-phosphate aminotransferase: C7W88_07020; aromatic-amino-acid transaminase: C7W88_08180.
2) 3-(4-Hydroxyphenyl)pyruvate => Homogentisate. 3-(4-Hydroxyphenyl)pyruvate + Oxygen <=> Homogentisate + CO2 (R02521, EC 1.13.11.27). Catalysed by 4-hydroxyphenylpyruvate dioxygenase: hppD (C7W88_15610).
3) Homogentisate => 4-Maleylacetoacetate. Reaction R02519.
4) 4-Maleylacetoacetate <=> 4-Fumarylacetoacetate (R03181, EC 5.2.1.2). Catalysed by maleylacetoacetate isomerase: maiA (C7W88_08165), maiA (C7W88_16480).
5) 4-Fumarylacetoacetate => Acetoacetate + Fumarate. Acetoacetate + Fumarate <=> 4-Fumarylacetoacetate + H2O (R01364, EC 3.7.1.2). Catalysed by fumarylacetoacetate (FAA) hydrolase: C7W88_03190.

## Further reactions
  2-Hydroxy-5-carboxymethylmuconate semialdehyde <=> 5-Carboxymethyl-2-hydroxymuconate. 2-Hydroxy-5-carboxymethylmuconate semialdehyde + NAD+ + H2O <=> 5-Carboxymethyl-2-hydroxymuconate + NADH + H+ (R04418, EC 1.1.1.312). Catalysed by 2-hydroxy-4-carboxymuconate semialdehyde hemiacetal dehydrogenase: C7W88_02260.
  3,4-Dihydroxyphenylacetaldehyde => 3,4-Dihydroxyphenylacetate. 3,4-Dihydroxyphenylacetaldehyde + NAD+ + H2O <=> 3,4-Dihydroxyphenylacetate + NADH + H+ (R03300, EC 1.2.1.39). Catalysed by phenylacetaldehyde dehydrogenase: C7W88_19050, C7W88_19265.
  Tyramine => 4-Hydroxyphenylacetaldehyde. Tyramine + H2O + Oxygen <=> 4-Hydroxyphenylacetaldehyde + Ammonia + Hydrogen peroxide (R02382, EC 1.4.3.4). Catalysed by monoamine oxidase: C7W88_18855, C7W88_19035.
  4-Hydroxyphenylacetaldehyde <=> 4-Hydroxyphenylacetate. 4-Hydroxyphenylacetaldehyde + NAD+ + H2O <=> 4-Hydroxyphenylacetate + NADH + H+ (R02695, EC 1.2.1.39). Catalysed by phenylacetaldehyde dehydrogenase: C7W88_19050, C7W88_19265.
  2,5-Dihydroxybenzoate => Maleylpyruvate. 2,5-Dihydroxybenzoate + Oxygen <=> Maleylpyruvate (R02656, EC 1.13.11.4). Catalysed by gentisate 1,2-dioxygenase: C7W88_16285.
  3-Fumarylpyruvate => Pyruvate + Fumarate. 3-Fumarylpyruvate + H2O <=> Fumarate + Pyruvate (R01085, EC 3.7.1.20). Catalysed by fumarylpyruvate hydrolase: C7W88_16295.
  4-Hydroxyphenylacetaldehyde => 4-Hydroxyphenylethanol. 4-Hydroxyphenylethanol + NAD+ <=> 4-Hydroxyphenylacetaldehyde + NADH + H+ (R04304, EC 1.1.1.90). Catalysed by aryl-alcohol dehydrogenase: C7W88_16030, C7W88_19295.
  2-Hydroxy-5-carboxymethylmuconate semialdehyde <=> 5-Carboxymethyl-2-hydroxymuconate. 2-Hydroxy-5-carboxymethylmuconate semialdehyde + NADP+ + H2O <=> 5-Carboxymethyl-2-hydroxymuconate + NADPH + H+ (R04419, EC 1.1.1.312). Catalysed by 2-hydroxy-4-carboxymuconate semialdehyde hemiacetal dehydrogenase: C7W88_02260.
  Succinate semialdehyde => Succinate. Succinate semialdehyde + NAD+ + H2O <=> Succinate + NADH + H+ (R00713, EC 1.2.1.16). Catalysed by succinate-semialdehyde dehydrogenase / glutarate-semialdehyde dehydrogenase: C7W88_08205, C7W88_20110.
  Succinate semialdehyde => Succinate. Succinate semialdehyde + NADP+ + H2O <=> Succinate + NADPH + H+ (R00714, EC 1.2.1.16, 1.2.1.79). Catalysed by succinate-semialdehyde dehydrogenase / glutarate-semialdehyde dehydrogenase: C7W88_08205, C7W88_20110.
  Dopamine => 3,4-Dihydroxyphenylacetaldehyde. Dopamine + H2O + Oxygen <=> 3,4-Dihydroxyphenylacetaldehyde + Ammonia + Hydrogen peroxide (R04300, EC 1.4.3.4). Catalysed by monoamine oxidase: C7W88_18855, C7W88_19035.
  3-Methoxytyramine => 3-Methoxy-4-hydroxyphenylacetaldehyde. 3-Methoxytyramine + H2O + Oxygen <=> 3-Methoxy-4-hydroxyphenylacetaldehyde + Hydrogen peroxide + Ammonia (R04890, EC 1.4.3.4). Catalysed by monoamine oxidase: C7W88_18855, C7W88_19035.
  L-Noradrenaline => 3,4-Dihydroxymandelaldehyde. L-Noradrenaline + H2O + Oxygen <=> 3,4-Dihydroxymandelaldehyde + Ammonia + Hydrogen peroxide (R02532, EC 1.4.3.4). Catalysed by monoamine oxidase: C7W88_18855, C7W88_19035.
  L-Normetanephrine => 3-Methoxy-4-hydroxyphenylglycolaldehyde. L-Normetanephrine + H2O + Oxygen <=> 3-Methoxy-4-hydroxyphenylglycolaldehyde + Ammonia + Hydrogen peroxide (R04893, EC 1.4.3.4). Catalysed by monoamine oxidase: C7W88_18855, C7W88_19035.
  L-Adrenaline => 3,4-Dihydroxymandelaldehyde. L-Adrenaline + H2O + Oxygen <=> 3,4-Dihydroxymandelaldehyde + Methylamine + Hydrogen peroxide (R02919, EC 1.4.3.4). Catalysed by monoamine oxidase: C7W88_18855, C7W88_19035.
  L-Metanephrine => 3-Methoxy-4-hydroxyphenylglycolaldehyde. L-Metanephrine + H2O + Oxygen <=> 3-Methoxy-4-hydroxyphenylglycolaldehyde + Hydrogen peroxide + Methylamine (R04894, EC 1.4.3.4). Catalysed by monoamine oxidase: C7W88_18855, C7W88_19035.
  3,4-Dihydroxyphenylethyleneglycol <=> 3,4-Dihydroxymandelaldehyde. 3,4-Dihydroxyphenylethyleneglycol + NAD+ <=> 3,4-Dihydroxymandelaldehyde + NADH + H+ (R04880, EC 1.1.1.1). Catalysed by S-(hydroxymethyl)glutathione dehydrogenase / alcohol dehydrogenase: C7W88_01120, C7W88_08600, C7W88_20705.
